communityA_1235835_3_modelXA_1000569_4_model (LuisSoares/MMinte): Reactions with no subsystem (part 5 of 11)
Organism: Anaerotruncus sp. G3(2012)
1865 reactions and 1269 genes.

663. UDP N acetyl D glucosamine 4 epimerase
   UDP N acetylglucosamine ⇌ UDP N acetyl D galactosamine  (cytosol_0)
   Genes: RefSeq.1235835.3.ASTA01000051.CDS.15906.16904.rev or (fig|1235835.3.peg.2650) or RefSeq.1235835.3.ASTA01000072.CDS.13611.14615.rev or (fig|1235835.3.peg.2160)

664. TECA4S
   H2O + 30 UDP glucose + 30 UDP N acetyl D galactosamine → 30 UDP + 30 H + 30 UMP + tcam  (cytosol_0)
   Genes: unknown gene

665. UDP N acetyl D glucosamine beta D glucuronosyl 1 3 beta D galactosyl 1 3 beta D galactosyl 1 4 beta D xylosyl proteoglycan
   UDP N acetylglucosamine + beta D Glucuronyl 1 3 D galactosylproteoglycan ⇌ UDP + alpha N Acetyl D glucosaminyl 1 4 beta D glucuronosyl 1 3 beta D galactosyl 1 3 beta D galactosyl 1 4 beta D xylosylproteoglycan  (cytosol_0)
   Genes: RefSeq_._1235835_._3_._ASTA01000031_._CDS_._155158_._156273_._fwd

666. UDP N acetyl D glucosamine 2 epimerase
   UDP N acetylglucosamine → UDP N acetyl D mannosamine  (cytosol_0)
   Genes: unknown gene

667. acetyl CoA deacetylcephalosporin C O acetyltransferase
   CoA + Cephalosporin C ⇌ Acetyl CoA + Deacetylcephalosporin C  (cytosol_0)
   Genes: RefSeq_._1235835_._3_._ASTA01000097_._CDS_._17151_._18386_._fwd

668. Lauroyl CoA acetyl CoA C acyltransferase
   Acetyl CoA + Lauroyl CoA ⇌ CoA + 3 Oxotetradecanoyl CoA  (cytosol_0)
   Genes: fig|1235835.3.peg.1439

669. IMP 1 2 hydrolase decyclizing
   H2O + IMP ⇌ FAICAR  (cytosol_0)
   Genes: (fig|1235835.3.peg.1510) and (fig|1235835.3.peg.1510)

670. adenosylcobyric acid R 1 aminopropan 2 yl phosphate ligase
   ATP + R 1 Aminopropan 2 yl phosphate + Adenosylcobyric acid ⇌ ADP + Phosphate + H + Adenosyl cobinamide phosphate  (cytosol_0)
   Genes: fig|1235835.3.peg.3355

671. R05221
   ATP + Adenosyl cobinamide ⇌ ADP + H + Adenosyl cobinamide phosphate  (cytosol_0)
   Genes: (fig|1235835.3.peg.3351) or (fig|1235835.3.peg.1127)

672. R05222
   GTP + Adenosyl cobinamide phosphate ⇌ PPi + H + Adenosylcobinamide GDP  (cytosol_0)
   Genes: fig|1235835.3.peg.3351

673. R06558
   GTP + Adenosyl cobinamide ⇌ GDP + H + Adenosyl cobinamide phosphate  (cytosol_0)
   Genes: (fig|1235835.3.peg.3351) or (fig|1235835.3.peg.1127)

674. adenosylcobyric acid R 1 aminopropan 2 ol ligase ADP forming
   ATP + 1 Aminopropan 2 ol + Adenosylcobyric acid ⇌ ADP + Phosphate + H + Adenosyl cobinamide  (cytosol_0)
   Genes: fig|1235835.3.peg.3355

675. S 3 methyl 2 oxopentanoate NAD 2 oxidoreductase CoA methylbutanoylating
   NAD + CoA + 3MOP → NADH + CO2 + 2 Methylbutyryl CoA  (cytosol_0)
   Genes: unknown gene

676. S 2 methylbutanoyl CoA oxygen 2 3 oxidoreductase
   O2 + 2 2 Methylbutyryl CoA → 2 H2O + 2 Tiglyl CoA  (cytosol_0)
   Genes: RefSeq_._1235835_._3_._ASTA01000031_._CDS_._58693_._59832_._rev or RefSeq_._1235835_._3_._ASTA01000123_._CDS_._1853_._2992_._fwd

677. D erythro 1 Imidazol 4 ylglycerol 3 phosphate hydro lyase
   D erythro imidazol glycerol phosphate → H2O + imidazole acetol phosphate  (cytosol_0)
   Genes: fig|1235835.3.peg.235

678. R04594
   H2O + alpha Ribazole 5 phosphate → Phosphate + alpha Ribazole  (cytosol_0)
   Genes: fig|1235835.3.peg.3354

679. ATP cobinamide Cobeta adenosyltransferase
   ATP + H + Cobinamide → Triphosphate + Adenosyl cobinamide  (cytosol_0)
   Genes: unknown gene

680. Trimetaphosphate hydrolase
   H2O + Trimetaphosphate ⇌ Triphosphate  (cytosol_0)
   Genes: RefSeq_._1235835_._3_._ASTA01000095_._CDS_._8335_._8781_._fwd

681. adenylate kinase Inorganic triphosphate
   AMP + Triphosphate ⇌ ADP + PPi  (cytosol_0)
   Genes: (fig|1235835.3.peg.3143) or RefSeq.1235835.3.ASTA01000093.CDS.89233.89865.fwd

682. ATP N acetyl L glutamate 5 phosphotransferase
   ATP + N Acetyl L glutamate ⇌ ADP + n acetylglutamyl phosphate  (cytosol_0)
   Genes: ((fig|1235835.3.peg.1038) or RefSeq.1235835.3.ASTA01000018.CDS.135060.135920.fwd) or ((fig|1235835.3.peg.1038) or RefSeq.1235835.3.ASTA01000018.CDS.135060.135920.fwd)

683. N acetyl L glutamate 5 semialdehyde NADP 5 oxidoreductase phosphrylating
   NADPH + H + n acetylglutamyl phosphate → NADP + Phosphate + 2 Acetamido 5 oxopentanoate  (cytosol_0)
   Genes: (fig|1235835.3.peg.1036) or RefSeq.1235835.3.ASTA01000018.CDS.132718.133758.fwd

684. Prephenate NADP oxidoreductasedecarboxylating
   NADP + Prephenate → NADPH + CO2 + p hydroxyphenylpyruvate  (cytosol_0)
   Genes: unknown gene

685. chorismate pyruvate lyase 4 hydroxybenzoate forming
   Chorismate → Pyruvate + 4 Hydroxybenzoate  (cytosol_0)
   Genes: unknown gene

686. chorismate hydroxymutase
   Chorismate → Isochorismate  (cytosol_0)
   Genes: unknown gene

687. Isochorismate pyruvate hydrolase
   H2O + Isochorismate → Pyruvate + 2 3 Dihydroxy 2 3 dihydrobenzoate  (cytosol_0)
   Genes: fig|1235835.3.peg.1493

688. LL 2 6 Diaminoheptanedioate 2 epimerase
   LL 2 6 Diaminopimelate ⇌ meso 2 6 Diaminopimelate  (cytosol_0)
   Genes: RefSeq.1235835.3.ASTA01000004.CDS.50307.51158.fwd or (fig|1235835.3.peg.210)

689. meso 2 6 diaminoheptanedioate NADP oxidoreductase deaminating
   H2O + NADP + meso 2 6 Diaminopimelate ⇌ NADPH + NH3 + H + L 2 Amino 6 oxopimelate  (cytosol_0)
   Genes: fig|1235835.3.peg.3336

690. meso 2 6 diaminoheptanedioate carboxy lyase L lysine forming
   H + meso 2 6 Diaminopimelate → CO2 + L Lysine  (cytosol_0)
   Genes: RefSeq.1235835.3.ASTA01000014.CDS.82551.83852.fwd or (fig|1235835.3.peg.580)

691. L serine ammonia lyase
   L Serine → NH3 + Pyruvate  (cytosol_0)
   Genes: ((fig|1235835.3.peg.1890) or (fig|1235835.3.peg.1764)) and ((fig|1235835.3.peg.1889) or (fig|1235835.3.peg.1764))

692. L serine hydro lyase adding 1 C indol 3 ylglycerol 3 phosphate L tryptophan and glyceraldehyde 3 phosphate forming
   L Serine + Indoleglycerol phosphate → H2O + L Tryptophan + Glyceraldehyde3 phosphate  (cytosol_0)
   Genes: fig|1235835.3.peg.2529

693. R06134
   H2O + Amide ⇌ NH3 + Carboxylic acid  (cytosol_0)
   Genes: (fig|1235835.3.peg.517) or ((fig|1235835.3.peg.2448) or (fig|1235835.3.peg.3575))

694. ATP CMP phosphotransferase
   ATP + CMP + H ⇌ ADP + CDP  (cytosol_0)
   Genes: (fig|1235835.3.peg.218) or (fig|1235835.3.peg.80) or RefSeq.1235835.3.ASTA01000031.CDS.88530.89222.fwd or (fig|1235835.3.peg.1473) or (fig|1235835.3.peg.14) or (fig|1235835.3.peg.2213) or (fig|1235835.3.peg.2174)

695. FACOAL160ISO
   ATP + CoA + fa6 → PPi + AMP + fa6coa  (cytosol_0)
   Genes: fig|1235835.3.peg.842

696. GDP mannose 4 6 hydro lyase GDP 4 dehydro 6 deoxy D mannose forming
   GDP mannose → H2O + GDP 4 dehydro D rhamnose  (cytosol_0)
   Genes: RefSeq.1235835.3.ASTA01000037.CDS.12042.13073.fwd or RefSeq.1235835.3.ASTA01000037.CDS.13141.14088.fwd or (fig|1235835.3.peg.1820) or (fig|1235835.3.peg.1819)

697. UDP apiose apigenin 7 O beta D glucoside 2 O beta D apiofuranosyltransferase
   UDP apiose + Cosmetin ⇌ UDP + Apiin  (cytosol_0)
   Genes: fig|1235835.3.peg.1680

698. trans 2 Methyl 5 isopropylhexa 2 5 dienal dehydrogenase
   H2O + NAD + trans 2 Methyl 5 isopropylhexa 2 5 dienal ⇌ NADH + 2 H + trans 2 Methyl 5 isopropylhexa 2 5 dienoic acid  (cytosol_0)
   Genes: (fig|1235835.3.peg.1657) or RefSeq.1235835.3.ASTA01000031.CDS.268781.269860.rev

699. DNA replication
   → DNA replication  (cytosol_0)
   Genes: (fig|1235835.3.peg.3074) and ((fig|1235835.3.peg.349) or RefSeq.1235835.3.ASTA01000006.CDS.114639.116621.fwd or (fig|1235835.3.peg.3076)) and ((fig|1235835.3.peg.3011) or RefSeq.1235835.3.ASTA01000038.CDS.29083.30864.fwd or (fig|1235835.3.peg.1957) or (fig|1235835.3.peg.3031) or (fig|1235835.3.peg.1232) or (fig|1235835.3.peg.2244)) and unknown gene and ((fig|1235835.3.peg.512) or (fig|1235835.3.peg.3606) or (fig|1235835.3.peg.2316)) and (fig|1235835.3.peg.2569) and ((fig|1235835.3.peg.1653) or (fig|1235835.3.peg.623)) and (fig|1235835.3.peg.1606) and ((fig|1235835.3.peg.893) or (fig|1235835.3.peg.3324) or RefSeq.1235835.3.ASTA01000099.CDS.7729.8148.fwd or (fig|1235835.3.peg.1444) or (fig|1235835.3.peg.3594) or RefSeq.1235835.3.ASTA01000031.CDS.65988.66443.rev or RefSeq.1235835.3.ASTA01000124.CDS.6370.6789.fwd or RefSeq.1235835.3.ASTA01000017.CDS.83932.84351.fwd) and ((fig|1235835.3.peg.1825) or RefSeq.1235835.3.ASTA01000037.CDS.18192.18716.rev) and unknown gene and (fig|1235835.3.peg.299) and (fig|1235835.3.peg.1826) and unknown gene and (RefSeq.1235835.3.ASTA01000031.CDS.205308.207440.fwd or (fig|1235835.3.peg.1601)) and ((fig|1235835.3.peg.3082) or RefSeq.1235835.3.ASTA01000093.CDS.43741.45063.rev) and (fig|1235835.3.peg.1290) and ((fig|1235835.3.peg.957) or (fig|1235835.3.peg.535)) and (fig|1235835.3.peg.3080) and (fig|1235835.3.peg.1183) and (fig|1235835.3.peg.797) and (fig|1235835.3.peg.412) and (fig|1235835.3.peg.351)

700. ATP guanidinoethyyl methyl phosphate phosphotransferase
   ATP + Guanidinoethyl methyl phosphate ⇌ ADP + H + N Phosphoguanidinoethyl methyl phosphate  (cytosol_0)
   Genes: fig|1235835.3.peg.347

701. ATP dCMP phosphotransferase
   ATP + H + dCMP ⇌ ADP + dCDP  (cytosol_0)
   Genes: (fig|1235835.3.peg.218) or (fig|1235835.3.peg.80) or RefSeq.1235835.3.ASTA01000031.CDS.88530.89222.fwd or (fig|1235835.3.peg.1473) or (fig|1235835.3.peg.14) or (fig|1235835.3.peg.2213) or (fig|1235835.3.peg.2174)

702. 3R 3 Hydroxybutanoyl CoA hydro lyase
   R 3 Hydroxybutanoyl CoA ⇌ H2O + Crotonyl CoA  (cytosol_0)
   Genes: fig|1235835.3.peg.1437

703. Butanoyl CoA acceptor 2 3 oxidoreductase
   NADH + H + Crotonyl CoA → NAD + Butyryl CoA  (cytosol_0)
   Genes: RefSeq_._1235835_._3_._ASTA01000031_._CDS_._58693_._59832_._rev or RefSeq_._1235835_._3_._ASTA01000123_._CDS_._1853_._2992_._fwd

704. D threo 2 4 diaminopentanoate NAD oxidoreductase deaminating
   H2O + NAD + 2 4 Diaminopentanoate ⇌ NADH + NH3 + H + 2 Amino 4 oxopentanoate  (cytosol_0)
   Genes: RefSeq_._1235835_._3_._ASTA01000100_._CDS_._3488_._4477_._fwd

705. D threo 2 4 diaminopentanoate NADP oxidoreductasedeaminating
   H2O + NADP + 2 4 Diaminopentanoate ⇌ NADPH + NH3 + H + 2 Amino 4 oxopentanoate  (cytosol_0)
   Genes: RefSeq_._1235835_._3_._ASTA01000100_._CDS_._3488_._4477_._fwd

706. Guanosine aminohydrolase
   H2O + H + Guanosine ⇌ NH3 + Xanthosine  (cytosol_0)
   Genes: (fig|1235835.3.peg.239) or (fig|1235835.3.peg.240)

707. Deoxylimonate A ring lactonohydrolase
   H2O + Deoxylimonate ⇌ H + Deoxylimononic acid D ring lactone  (cytosol_0)
   Genes: fig|1235835.3.peg.1937

708. R05113
   CMP N acetylneuraminate + GT1a ⇌ CMP + H + GQ1  (cytosol_0)
   Genes: fig|1235835.3.peg.1579

709. 2 3 Dihydroxy 3 methylbutanoate hydro lyase
   2 3 Dihydroxy isovalerate → H2O + 3 Methyl 2 oxobutanoate  (cytosol_0)
   Genes: RefSeq.1235835.3.ASTA01000064.CDS.34376.36082.rev or (fig|1235835.3.peg.2421)

710. 3R 3 Hydroxybutanoyl acyl carrier protein hydro lyase
   R 3 Hydroxyoctanoyl acyl carrier protein ⇌ H2O + 2E Octenoyl acp  (cytosol_0)
   Genes: RefSeq_._1235835_._3_._ASTA01000031_._CDS_._61783_._62967_._rev

711. Octanoyl acyl carrier protein malonyl CoA C acyltransferasedecarboxylating oxoacyl and enoyl reducing
   NADH + H + 2E Octenoyl acp → NAD + Octanoyl ACP  (cytosol_0)
   Genes: RefSeq_._1235835_._3_._ASTA01000031_._CDS_._61783_._62967_._rev

712. ATP nucleoside phosphate phosphotransferase
   ATP + Nucleoside phosphate ⇌ ADP + NDP  (cytosol_0)
   Genes: (fig|1235835.3.peg.1179) or RefSeq.1235835.3.ASTA01000020.CDS.32823.33437.fwd

713. ethanolamine ammonia lyase acetaldehyde forming
   Aminoethanol → NH3 + Acetaldehyde  (cytosol_0)
   Genes: (fig|1235835.3.peg.1667) or (fig|1235835.3.peg.1668) or ((fig|1235835.3.peg.3252) or RefSeq.1235835.3.ASTA01000098.CDS.2190.3623.fwd)

714. ethanol NAD oxidoreductase
   NAD + Ethanol ⇌ NADH + H + Acetaldehyde  (cytosol_0)
   Genes: ((fig|1235835.3.peg.2758) or (fig|1235835.3.peg.213)) or ((fig|1235835.3.peg.2758) or (fig|1235835.3.peg.213))

715. D gluconate hydro lyase 2 dehydro 3 deoxy D gluconate forming
   GLCN → H2O + 2 keto 3 deoxygluconate  (cytosol_0)
   Genes: RefSeq_._1235835_._3_._ASTA01000065_._CDS_._1442_._2962_._rev

716. 2 Hydroxy 6 oxo octa 2 4 dienoate acylhydrolase
   H2O + 2 Hydroxy 6 oxo octa 2 4 dienoate ⇌ H + Propionate + Oxopent 4 enoate  (cytosol_0)
   Genes: fig|1235835.3.peg.3345

717. ATP propanoate phosphotransferase
   ATP + Propionate ⇌ ADP + Propionyl phosphate  (cytosol_0)
   Genes: (fig|1235835.3.peg.3398) or RefSeq.1235835.3.ASTA01000100.CDS.68727.69923.rev or RefSeq.1235835.3.ASTA01000018.CDS.107302.108495.fwd or (fig|1235835.3.peg.1004)

718. 2 hydroxy 6 oxo 2 aminophenyl hexa 2 4 dienoate benzoylhydrolase
   H2O + 2 Hydroxy 6 oxo 2 aminophenyl hexa 2 4 dienoate ⇌ H + Anthranilate + Oxopent 4 enoate  (cytosol_0)
   Genes: fig|1235835.3.peg.3345

719. R07802
   H2O + 2 Hydroxy 6 oxo 6 2 carboxyphenyl hexa 2 4 dienoate ⇌ H + Oxopent 4 enoate + Phthalate  (cytosol_0)
   Genes: fig|1235835.3.peg.3345

720. 2 Hydroxy 6 oxo 7 methylocta 2 4 dienoate acylhydrolase
   H2O + 2 Hydroxy 6 oxo 7 methylocta 2 4 dienoate ⇌ H + Oxopent 4 enoate + Isobutyrate  (cytosol_0)
   Genes: fig|1235835.3.peg.3345

721. ATP branched chain fatty acid 1 phosphotransferase
   ATP + H + Isobutyrate ⇌ ADP + 2 Methylpropionyl phosphate  (cytosol_0)
   Genes: RefSeq_._1235835_._3_._ASTA01000001_._CDS_._27673_._28878_._fwd

722. 2 formylbenzoate NAD oxidoreductase
   H2O + NAD + o Formylbenzoic acid ⇌ NADH + 2 H + Phthalate  (cytosol_0)
   Genes: (fig|1235835.3.peg.1657) or RefSeq.1235835.3.ASTA01000031.CDS.268781.269860.rev

723. diphosphate phosphohydrolase
   H2O + PPi → 2 Phosphate + H  (cytosol_0)
   Genes: fig|1235835.3.peg.109

724. 2 6 dioxo 6 phenylhexanoate NADP delta2 oxidoreductase
   NADP + 2 6 Dioxo 6 phenylhexanoate ⇌ NADPH + H + 2 6 Dioxo 6 phenylhexa 3 enoate  (cytosol_0)
   Genes: fig|1235835.3.peg.192

725. diacylglycerol kinase n C14 1
   ATP + 1 2 Diacyl sn glycerol ditetradec 7 enoyl ⇌ ADP + 1 2 ditetradec 7 enoyl sn glycerol 3 phosphate  (cytosol_0)
   Genes: fig|1235835.3.peg.866

726. alpha amino acid NAD oxidoreductase deaminating
   H2O + NAD + alpha Amino acid ⇌ NADH + NH3 + 2 Oxo acid  (cytosol_0)
   Genes: RefSeq_._1235835_._3_._ASTA01000100_._CDS_._3488_._4477_._fwd

727. alpha amino acid NADP oxidoreductase deaminating
   H2O + NADP + alpha Amino acid ⇌ NADPH + NH3 + 2 Oxo acid  (cytosol_0)
   Genes: RefSeq_._1235835_._3_._ASTA01000100_._CDS_._3488_._4477_._fwd

728. R07763
   NADPH + H + 3 Oxostearoyl acp ⇌ NADP + 3 Hydroxystearoyl acp  (cytosol_0)
   Genes: RefSeq_._1235835_._3_._ASTA01000097_._CDS_._16379_._17119_._fwd

729. L arogenate NADP oxidoreductase
   NADP + Pretyrosine → NADPH + CO2 + L Tyrosine  (cytosol_0)
   Genes: fig|1235835.3.peg.192

730. ATP shikimate 3 phosphotransferase
   ATP + Shikimate ⇌ ADP + H + 3 phosphoshikimate  (cytosol_0)
   Genes: fig|1235835.3.peg.3234

731. guanosine 3 5 bisdiphosphate 3 diphosphohydrolase
   H2O + Guanosine 3 5 bisdiphosphate → PPi + GDP  (cytosol_0)
   Genes: fig|1235835.3.peg.1499

732. galactarate hydro lyase 5 dehydro 4 deoxy D glucarate forming
   D Mucic acid → H2O + 5 Dehydro 4 deoxy D glucarate  (cytosol_0)
   Genes: (fig|1235835.3.peg.2424) or ((fig|1235835.3.peg.916) or (fig|1235835.3.peg.277) or RefSeq.1235835.3.ASTA01000018.CDS.21663.22703.rev)

733. 5 Dehydro 4 deoxy D glucarate hydro lyase decarboxylating
   H + 5 Dehydro 4 deoxy D glucarate → H2O + CO2 + 2 5 Dioxopentanoate  (cytosol_0)
   Genes: (fig|1235835.3.peg.270) or RefSeq.1235835.3.ASTA01000006.CDS.34106.35176.rev

734. R04661
   CMP N acetylneuraminate + GD1a ⇌ CMP + H + GT1b  (cytosol_0)
   Genes: fig|1235835.3.peg.1579

735. R03790
   NAD + R Mandelate ⇌ NADH + H + Benzoylformate  (cytosol_0)
   Genes: (fig|1235835.3.peg.1657) or RefSeq.1235835.3.ASTA01000031.CDS.268781.269860.rev

736. ATP AMP phosphotransferase
   ATP + AMP + H ⇌ 2 ADP  (cytosol_0)
   Genes: (fig|1235835.3.peg.3143) or RefSeq.1235835.3.ASTA01000093.CDS.89233.89865.fwd

737. dCMP aminohydrolase
   H2O + H + dCMP → NH3 + dUMP  (cytosol_0)
   Genes: fig|1235835.3.peg.2193

738. hydroxycinnamoyl CoA anthocyanidin 3 5 diglucoside 5 O glucoside 6 O hydroxycinnamoyltransferase
   4 Coumaroyl CoA + Pelargonin ⇌ CoA + Pelargonidin 3 O beta D glucoside 5 O 6 coumaroyl beta D glucoside  (cytosol_0)
   Genes: fig|1235835.3.peg.1794

739. L Histidinol phosphate phosphohydrolase
   H2O + L histidinol phosphate → Phosphate + L Histidinol  (cytosol_0)
   Genes: fig|1235835.3.peg.1524

740. L Histidinol NAD oxidoreductase
   NAD + L Histidinol ⇌ NADH + H + L Histidinal  (cytosol_0)
   Genes: (RefSeq.1235835.3.ASTA01000004.CDS.73108.74391.fwd or (fig|1235835.3.peg.233)) or (RefSeq.1235835.3.ASTA01000004.CDS.73108.74391.fwd or (fig|1235835.3.peg.233))

741. L histidinal NAD oxidoreductase
   H2O + NAD + L Histidinal → NADH + 2 H + L Histidine  (cytosol_0)
   Genes: (RefSeq.1235835.3.ASTA01000004.CDS.73108.74391.fwd or (fig|1235835.3.peg.233)) or (RefSeq.1235835.3.ASTA01000004.CDS.73108.74391.fwd or (fig|1235835.3.peg.233))

742. reduced riboflavin NAD oxidoreductase
   NADH + 2 H + Riboflavin ⇌ NAD + Reduced riboflavin  (cytosol_0)
   Genes: fig|1235835.3.peg.558

743. R06970
   H2O + H + Cyromazine ⇌ NH3 + N Cyclopropylammeline  (cytosol_0)
   Genes: fig|1235835.3.peg.2193

744. R06971
   H2O + H + N Cyclopropylammeline ⇌ NH3 + N Cyclopropylammelide  (cytosol_0)
   Genes: fig|1235835.3.peg.2193

745. R06972
   H2O + H + N Cyclopropylammelide ⇌ Cyanuric acid + Cyclopropylamine  (cytosol_0)
   Genes: fig|1235835.3.peg.2193

746. R08086
   H2O + NAD + Geranial ⇌ NADH + 2 H + Geranic acid  (cytosol_0)
   Genes: (fig|1235835.3.peg.1657) or RefSeq.1235835.3.ASTA01000031.CDS.268781.269860.rev

747. methionyl aminopeptidase
   H2O + gly pro L → Glycine + L Proline  (cytosol_0)
   Genes: (fig|1235835.3.peg.3144) or (fig|1235835.3.peg.751)

748. R07418
   H2O + NADP + gamma glutamyl gamma butyraldehyde → NADPH + 2 H + gamma Glutamyl GABA  (cytosol_0)
   Genes: (fig|1235835.3.peg.1657) or RefSeq.1235835.3.ASTA01000031.CDS.268781.269860.rev

749. FACOAL150anteiso
   ATP + CoA + fa4 → PPi + AMP + fa4coa  (cytosol_0)
   Genes: fig|1235835.3.peg.842

750. L Arabinose aldose ketose isomerase
   L Arabinose ⇌ L Ribulose  (cytosol_0)
   Genes: (fig|1235835.3.peg.924) or (fig|1235835.3.peg.684)

751. ATP L ribulose 5 phosphotransferase
   ATP + L Ribulose ⇌ ADP + H + L ribulose 5 phosphate  (cytosol_0)
   Genes: fig|1235835.3.peg.1127

752. L ribulose 5 phosphate 3 epimerase
   L ribulose 5 phosphate ⇌ L Xylulose 5 phosphate  (cytosol_0)
   Genes: fig|1235835.3.peg.1194

753. lactate oxidation
   L Lactate + Ubiquinone 8 → Pyruvate + Ubiquinol 8  (cytosol_0)
   Genes: (fig|1235835.3.peg.1105) or RefSeq.1235835.3.ASTA01000071.CDS.14612.15565.fwd or (fig|1235835.3.peg.2609) or (fig|1235835.3.peg.2186)

754. 3R 3 Hydroxypalmitoyl acyl carrier protein hydro lyase
   HMA ⇌ H2O + 2E Tetradecenoyl acp  (cytosol_0)
   Genes: RefSeq_._1235835_._3_._ASTA01000031_._CDS_._61783_._62967_._rev

755. Tetradecanoyl acyl carrier protein malonyl CoA C acyltransferasedecarboxylating oxoacyl and enoyl reducing
   NADH + 2 H + 2E Tetradecenoyl acp → NAD + Myristoyl ACP  (cytosol_0)
   Genes: RefSeq_._1235835_._3_._ASTA01000031_._CDS_._61783_._62967_._rev

756. isopentadecanoyl Diacylglycerol kinase
   ATP + 1 2 Diisopentadecanoyl sn glycerol ⇌ ADP + 1 2 diisopentadecanoyl sn glycerol 3 phosphate  (cytosol_0)
   Genes: fig|1235835.3.peg.866

757. S methylmalonyl CoA carboxy lyase propanoyl CoA forming
   H + D methylmalonyl CoA → CO2 + Propionyl CoA  (cytosol_0)
   Genes: (fig|1235835.3.peg.534) or (fig|1235835.3.peg.3065)

758. Biuret amidohydrolase
   H2O + H + Biuret ⇌ CO2 + NH3 + Urea  (cytosol_0)
   Genes: (fig|1235835.3.peg.1184) or RefSeq.1235835.3.ASTA01000020.CDS.37676.38146.fwd

759. diacylglycerol kinase n C18 1
   ATP + 1 2 Diacyl sn glycerol dioctadec 11 enoyl ⇌ ADP + 1 2 dioctadec 11 enoyl sn glycerol 3 phosphate  (cytosol_0)
   Genes: fig|1235835.3.peg.866

760. diacylglycerol kinase n C16 0
   ATP + 1 2 Diacyl sn glycerol dihexadecanoyl ⇌ ADP + 1 2 dihexadecanoyl sn glycerol 3 phosphate  (cytosol_0)
   Genes: fig|1235835.3.peg.866

761. 3beta Hydroxyandrost 5 en 17 one 3 sulfate sulfohydrolase
   H2O + Dehydroepiandrosterone sulfate ⇌ Sulfate + H + DHA  (cytosol_0)
   Genes: fig|1235835.3.peg.2101

762. Glycerate NAD oxidoreductase
   NAD + Glycerate ⇌ NADH + H + Tartronate semialdehyde  (cytosol_0)
   Genes: (RefSeq.1235835.3.ASTA01000068.CDS.24230.25135.rev or RefSeq.1235835.3.ASTA01000061.CDS.13398.14282.rev or (fig|1235835.3.peg.2547) or (fig|1235835.3.peg.2357)) or (RefSeq.1235835.3.ASTA01000068.CDS.24230.25135.rev or RefSeq.1235835.3.ASTA01000061.CDS.13398.14282.rev or (fig|1235835.3.peg.2547) or (fig|1235835.3.peg.2357))

763. Glycerate NADP oxidoreductase
   NADP + Glycerate ⇌ NADPH + H + Tartronate semialdehyde  (cytosol_0)
   Genes: (RefSeq.1235835.3.ASTA01000068.CDS.24230.25135.rev or RefSeq.1235835.3.ASTA01000061.CDS.13398.14282.rev or (fig|1235835.3.peg.2547) or (fig|1235835.3.peg.2357)) or (RefSeq.1235835.3.ASTA01000068.CDS.24230.25135.rev or RefSeq.1235835.3.ASTA01000061.CDS.13398.14282.rev or (fig|1235835.3.peg.2547) or (fig|1235835.3.peg.2357))

764. hydroxycinnamoyl CoA anthocyanidin 3 5 diglucoside 5 O glucoside 6 O hydroxycinnamoyltransferase
   Caffeoyl CoA + Cyanin ⇌ CoA + Cyanidin 3 glucoside 5 caffeoylglucoside  (cytosol_0)
   Genes: fig|1235835.3.peg.1794

765. GTP cytidine 5 phosphotransferase
   GTP + Cytidine ⇌ GDP + CMP + H  (cytosol_0)
   Genes: fig|1235835.3.peg.139

766. ATP riboflavin 5 phosphotransferase
   ATP + Riboflavin ⇌ ADP + FMN + H  (cytosol_0)
   Genes: (fig|1235835.3.peg.2904) and (fig|1235835.3.peg.2904)

767. ATP FMN adenylyltransferase
   ATP + FMN → PPi + FAD  (cytosol_0)
   Genes: (fig|1235835.3.peg.2904) and (fig|1235835.3.peg.2904)

768. 5 aminolevulinate hydro lyase adding 5 aminolevulinate and cyclizing porphobilinogen forming
   2 5 Aminolevulinate → 2 H2O + H + Porphobilinogen  (cytosol_0)
   Genes: fig|1235835.3.peg.2529

769. porphobilinogen 4 2 carboxyethyl 3 carboxymethylpyrrol 2 ylmethyltransferase hydrolysing
   H2O + 4 Porphobilinogen → 4 NH3 + Hydroxymethylbilane  (cytosol_0)
   Genes: RefSeq.1235835.3.ASTA01000068.CDS.6852.7733.rev or (fig|1235835.3.peg.2531)

770. Hydroxymethylbilane hydro lyasecyclizing
   Hydroxymethylbilane ⇌ H2O + UroporphyrinogenIII  (cytosol_0)
   Genes: fig|1235835.3.peg.2530

771. hydroxycinnamoyl CoA anthocyanidin 3 5 diglucoside 5 O glucoside 6 O hydroxycinnamoyltransferase
   Caffeoyl CoA + Delphin ⇌ CoA + Delphinidin 3 glucoside 5 caffoyl glucoside  (cytosol_0)
   Genes: fig|1235835.3.peg.1794

772. R tartrate hydro lyase oxaloacetate forming
   Tartrate → H2O + Oxaloacetate  (cytosol_0)
   Genes: (fig|1235835.3.peg.22) or (fig|1235835.3.peg.806)

773. L threonine O 3 phosphate carboxy lyase
   H + L Threonine phosphate → CO2 + R 1 Aminopropan 2 yl phosphate  (cytosol_0)
   Genes: fig|1235835.3.peg.3356

774. ATP ADP phosphatransferase
   ⇌
   Genes: RefSeq_._1235835_._3_._ASTA01000031_._CDS_._224377_._224934_._fwd

775. R04805
   NAD + 5beta Cholestane 3alpha 7alpha 26 triol ⇌ NADH + H + 3alpha 7alpha Dihydroxy 5beta cholestan 26 al  (cytosol_0)
   Genes: (fig|1235835.3.peg.2758) or (fig|1235835.3.peg.213)

776. D xylose aldose ketose isomerase
   Xylose ⇌ D Lyxulose  (cytosol_0)
   Genes: (fig|1235835.3.peg.2354) or RefSeq.1235835.3.ASTA01000061.CDS.9254.10591.fwd or (fig|1235835.3.peg.309)

777. D glucarate hydro lyase
   D Glucarate → H2O + 2 Dehydro 3 deoxy D glucarate  (cytosol_0)
   Genes: RefSeq.1235835.3.ASTA01000065.CDS.8785.10113.fwd or (fig|1235835.3.peg.2431)

778. R06914
   H2O + NAD + 3 Methylsalicylaldehyde ⇌ NADH + 2 H + 3 Methylsalicylate  (cytosol_0)
   Genes: (fig|1235835.3.peg.1657) or RefSeq.1235835.3.ASTA01000031.CDS.268781.269860.rev

779. RNA transcription
   → RNA transcription  (cytosol_0)
   Genes: unknown gene and (RefSeq.1235835.3.ASTA01000038.CDS.30864.31949.fwd or (fig|1235835.3.peg.1958)) and (RefSeq.1235835.3.ASTA01000093.CDS.46046.46381.fwd or (fig|1235835.3.peg.3085)) and unknown gene and (fig|1235835.3.peg.3151) and unknown genes and RefSeq.1235835.3.ASTA01000017.CDS.750.1790.fwd and (fig|1235835.3.peg.734) and unknown gene and ((fig|1235835.3.peg.1604) or RefSeq.1235835.3.ASTA01000031.CDS.209777.210466.fwd) and (fig|1235835.3.peg.733) and (fig|1235835.3.peg.2911)

780. D Glycerate NADP 2 oxidoreductase
   NADP + Glycerate ⇌ NADPH + H + Hydroxypyruvate  (cytosol_0)
   Genes: RefSeq_._1235835_._3_._ASTA01000065_._CDS_._10182_._11432_._fwd or RefSeq_._1235835_._3_._ASTA01000065_._CDS_._10182_._11432_._fwd

781. D Glycerate NAD 2 oxidoreductase
   NAD + Glycerate ⇌ NADH + H + Hydroxypyruvate  (cytosol_0)
   Genes: RefSeq_._1235835_._3_._ASTA01000065_._CDS_._10182_._11432_._fwd or RefSeq_._1235835_._3_._ASTA01000065_._CDS_._10182_._11432_._fwd

782. hydroxypyruvate carboxy lyase glycolaldehyde forming
   H + Hydroxypyruvate ⇌ CO2 + Glycolaldehyde  (cytosol_0)
   Genes: (fig|1235835.3.peg.392) or RefSeq.1235835.3.ASTA01000008.CDS.27316.27645.fwd

783. 3 Dehydro L gulonate NADP 2 oxidoreductase
   NADP + 3 Dehydro L gulonate ⇌ NADPH + H + 2 3 Dioxo L gulonate  (cytosol_0)
   Genes: (fig|1235835.3.peg.250) or (fig|1235835.3.peg.250)

784. 3 Dehydro L gulonate NAD 2 oxidoreductase
   NAD + 3 Dehydro L gulonate ⇌ NADH + H + 2 3 Dioxo L gulonate  (cytosol_0)
   Genes: (fig|1235835.3.peg.250) or (fig|1235835.3.peg.250)

785. formamide hydro lyase cyanide forming
   Formamide ⇌ H2O + HCN  (cytosol_0)
   Genes: fig|1235835.3.peg.3071

786. ATP lipoate adenylyltransferase
   ATP + Lipoate ⇌ PPi + Lipoyl AMP  (cytosol_0)
   Genes: fig|1235835.3.peg.255

787. R07831
   H2O + Dihydrophloroglucinol ⇌ H + 3 Hydroxy 5 oxohexanoate  (cytosol_0)
   Genes: fig|1235835.3.peg.3345

788. Lysophospholipase L1 2 acylglycerophosphotidate n C14 1 periplasm
   H2O + 1 tetradec 7 enoyl sn glycerol 3 phosphate → 2 H + Glycerol 3 phosphate + tetradecenoate  (cytosol_0)
   Genes: fig|1235835.3.peg.1937

789. R05363
   H2O + 6 Oxo 2 hydroxy 7 4 chlorophenyl 3 8 8 trichloroocta 2E 4E 7E trienoate ⇌ H + 2 4 Chlorophenyl 3 3 dichloropropenoate + 2 Hydroxy 3 chloropenta 2 4 dienoate  (cytosol_0)
   Genes: fig|1235835.3.peg.3345

790. N Methylhexanamide amidohydrolase
   H2O + N Methylhexanamide ⇌ Methanamine + Hexanoate  (cytosol_0)
   Genes: fig|1235835.3.peg.1902

791. superoxide superoxide oxidoreductase
   2 H + 2 O2 → O2 + H2O2  (cytosol_0)
   Genes: fig|1235835.3.peg.3194

792. 2 5 Diaminohexanoate NADP oxidoreductase deaminating
   H2O + NADP + 2 5 Diaminohexanoate ⇌ NADPH + NH3 + H + 2 Amino 5 oxohexanoate  (cytosol_0)
   Genes: RefSeq_._1235835_._3_._ASTA01000100_._CDS_._3488_._4477_._fwd

793. 2 5 Diaminohexanoate NAD oxidoreductase deaminating
   H2O + NAD + 2 5 Diaminohexanoate ⇌ NADH + NH3 + H + 2 Amino 5 oxohexanoate  (cytosol_0)
   Genes: RefSeq_._1235835_._3_._ASTA01000100_._CDS_._3488_._4477_._fwd

794. GTP 7 8 8 9 dihydrolase
   H2O + GTP → Formate + H + 7 8 Dihydroneopterin 3 triphosphate  (cytosol_0)
   Genes: (fig|1235835.3.peg.561) or RefSeq.1235835.3.ASTA01000014.CDS.61832.63523.fwd

795. Choline sulfate sulfohydrolase
   H2O + Choline sulfate → Sulfate + H + Choline  (cytosol_0)
   Genes: fig|1235835.3.peg.2101

796. R08558
   NADP + Choline ⇌ NADPH + H + Betaine aldehyde  (cytosol_0)
   Genes: (fig|1235835.3.peg.2758) or (fig|1235835.3.peg.213)

797. R08557
   NAD + Choline ⇌ NADH + H + Betaine aldehyde  (cytosol_0)
   Genes: (fig|1235835.3.peg.2758) or (fig|1235835.3.peg.213)

798. R05649
   H2O + NAD + 1 Hydroxy 2 naphthaldehyde ⇌ NADH + 2 H + 1 Hydroxy 2 naphthoate  (cytosol_0)
   Genes: (fig|1235835.3.peg.1657) or RefSeq.1235835.3.ASTA01000031.CDS.268781.269860.rev

799. R04175
   2 Oxo 6 aminocaproate → H2O + H + delta1 Piperideine 2 carboxylate  (cytosol_0)
   Genes: unknown gene

800. RXN0 6979c
   H2O + Ala Leu → L Alanine + L Leucine  (cytosol_0)
   Genes: (fig|1235835.3.peg.3144) or (fig|1235835.3.peg.751)

801. ATP L homoserine O phosphotransferase
   ATP + L Homoserine ⇌ ADP + H + O Phospho L homoserine  (cytosol_0)
   Genes: (fig|1235835.3.peg.29) or RefSeq.1235835.3.ASTA01000001.CDS.26640.27542.fwd

802. O phospho L homoserine phosphate lyase adding waterL threonine forming
   H2O + O Phospho L homoserine → Phosphate + L Threonine  (cytosol_0)
   Genes: (fig|1235835.3.peg.1803) or RefSeq.1235835.3.ASTA01000036.CDS.21819.23309.rev

803. trans 3 Chloro 2 propene 1 ol NAD oxidoreductase
   NAD + trans 3 Chloro 2 propene 1 ol ⇌ NADH + H + 3 Chloroallyl aldehyde  (cytosol_0)
   Genes: (fig|1235835.3.peg.2758) or (fig|1235835.3.peg.213)

804. D Galacturonate aldose ketose isomerase
   D Galacturonate ⇌ D Tagaturonate  (cytosol_0)
   Genes: ((fig|1235835.3.peg.1867) or (fig|1235835.3.peg.3067)) or RefSeq.1235835.3.ASTA01000004.CDS.76646.77371.fwd

805. D Altronate NAD 3 oxidoreductase
   NAD + D Altronate ⇌ NADH + H + D Tagaturonate  (cytosol_0)
   Genes: fig|1235835.3.peg.3070

806. Secondary
   NAD + Secondary alcohol ⇌ NADH + H + Ketone  (cytosol_0)
   Genes: (fig|1235835.3.peg.2758) or (fig|1235835.3.peg.213)

807. FACOAL170anteiso
   ATP + CoA + fa12 → PPi + AMP + fa12coa  (cytosol_0)
   Genes: fig|1235835.3.peg.842

808. cis 3 chloro 2 propene 1 ol NAD oxidoreductase
   NAD + cis 3 Chloro 2 propene 1 ol ⇌ NADH + H + cis 3 Chloroallyl aldehyde  (cytosol_0)
   Genes: (fig|1235835.3.peg.2758) or (fig|1235835.3.peg.213)

809. 2 Hydroxy 6 oxonona 2 4 diene 1 9 dioate succinylhydrolase
   H2O + 2 Hydroxy 6 oxonona 2 4 diene 1 9 dioate → Succinate + H + Oxopent 4 enoate  (cytosol_0)
   Genes: fig|1235835.3.peg.3345

810. ammonia NAD oxidoreductase
   H2O + NAD + NH3 ⇌ NADH + 2 H + Hydroxylamine  (cytosol_0)
   Genes: RefSeq.1235835.3.ASTA01000011.CDS.10992.12593.rev or (fig|1235835.3.peg.462)

811. Butyryl acyl carrier protein malonyl CoA C acyltransferasedecarboxylating oxoacyl and enoyl reducing
   NADH + 2 H + But 2 enoyl acyl carrier protein → NAD + Butyryl ACP  (cytosol_0)
   Genes: RefSeq_._1235835_._3_._ASTA01000031_._CDS_._61783_._62967_._rev

812. D Glucarate hydro lyase
   D Glucarate → H2O + 5 Dehydro 4 deoxy D glucarate  (cytosol_0)
   Genes: RefSeq.1235835.3.ASTA01000065.CDS.8785.10113.fwd or (fig|1235835.3.peg.2431)

813. Protein biosynthesis
   → Protein biosynthesis  (cytosol_0)
   Genes: (fig|1235835.3.peg.2789) and (fig|1235835.3.peg.3138) and (fig|1235835.3.peg.3139) and (fig|1235835.3.peg.3134) and (fig|1235835.3.peg.3124) and (fig|1235835.3.peg.1443) and (fig|1235835.3.peg.1556) and (fig|1235835.3.peg.3136) and (fig|1235835.3.peg.3126) and (fig|1235835.3.peg.3125) and (fig|1235835.3.peg.824) and ((fig|1235835.3.peg.1639) or RefSeq.1235835.3.ASTA01000031.CDS.248834.250228.fwd) and (fig|1235835.3.peg.1999) and (fig|1235835.3.peg.2766) and (fig|1235835.3.peg.873) and (fig|1235835.3.peg.2365) and (fig|1235835.3.peg.736) and (fig|1235835.3.peg.3130) and (fig|1235835.3.peg.1613) and (fig|1235835.3.peg.769) and (fig|1235835.3.peg.747) and (fig|1235835.3.peg.3149) and (fig|1235835.3.peg.874) and unknown gene and (fig|1235835.3.peg.1586) and (RefSeq.1235835.3.ASTA01000031.CDS.222990.224372.fwd or (fig|1235835.3.peg.1616)) and (fig|1235835.3.peg.3141) and ((fig|1235835.3.peg.1185) or RefSeq.1235835.3.ASTA01000020.CDS.38143.39063.fwd) and (fig|1235835.3.peg.3213) and (fig|1235835.3.peg.3215) and (fig|1235835.3.peg.3127) and (fig|1235835.3.peg.3084) and (fig|1235835.3.peg.3216) and (fig|1235835.3.peg.3118) and (fig|1235835.3.peg.1828) and (fig|1235835.3.peg.1597) and (fig|1235835.3.peg.1598) and (fig|1235835.3.peg.2556) and (fig|1235835.3.peg.3095) and (fig|1235835.3.peg.3148) and (fig|1235835.3.peg.3123) and unknown genes and (fig|1235835.3.peg.1445) and (fig|1235835.3.peg.3131) and (fig|1235835.3.peg.3132) and (fig|1235835.3.peg.3386) and (fig|1235835.3.peg.735) and (fig|1235835.3.peg.290) and (fig|1235835.3.peg.3128) and (fig|1235835.3.peg.3133) and (fig|1235835.3.peg.3137) and unknown gene and (fig|1235835.3.peg.3140) and (fig|1235835.3.peg.3212) and (fig|1235835.3.peg.1637) and (fig|1235835.3.peg.2898) and unknown gene and (fig|1235835.3.peg.704) and (fig|1235835.3.peg.2946) and (fig|1235835.3.peg.3135) and (fig|1235835.3.peg.3267) and (fig|1235835.3.peg.3122) and (fig|1235835.3.peg.3129) and (fig|1235835.3.peg.1854) and unknown gene and (fig|1235835.3.peg.3150) and (fig|1235835.3.peg.1614) and (fig|1235835.3.peg.3117) and (fig|1235835.3.peg.1963) and (fig|1235835.3.peg.3121) and (fig|1235835.3.peg.685) and (fig|1235835.3.peg.3147) and (fig|1235835.3.peg.2942) and (fig|1235835.3.peg.178) and (fig|1235835.3.peg.3152) and (fig|1235835.3.peg.2366)

814. cis 2 Methyl 5 isopropylhexa 2 5 dienal dehydrogenase
   H2O + NAD + cis 2 Methyl 5 isopropylhexa 2 5 dienal ⇌ NADH + 2 H + cis 2 Methyl 5 isopropylhexa 2 5 dienoic acid  (cytosol_0)
   Genes: (fig|1235835.3.peg.1657) or RefSeq.1235835.3.ASTA01000031.CDS.268781.269860.rev

815. cobIalamin NAD oxidoreductase
   NAD + H + 2 Cbl ⇌ NADH + 2 Vitamin B12r  (cytosol_0)
   Genes: fig|1235835.3.peg.1676

816. 4 hydroxy 5 phenyltetrahydro 1 3 oxazin 2 one NAD oxidoreductase
   NAD + 4 Hydroxy 5 phenyltetrahydro 1 3 oxazin 2 one ⇌ NADH + H + 5 Phenyl 1 3 oxazinane 2 4 dione  (cytosol_0)
   Genes: (fig|1235835.3.peg.2758) or (fig|1235835.3.peg.213)

817. ATP dGMP phosphotransferase
   ATP + H + dGMP ⇌ ADP + dGDP  (cytosol_0)
   Genes: ((fig|1235835.3.peg.1179) or RefSeq.1235835.3.ASTA01000020.CDS.32823.33437.fwd) or ((fig|1235835.3.peg.1179) or RefSeq.1235835.3.ASTA01000020.CDS.32823.33437.fwd)

818. Acetoin racemase
   ACTN ⇌ S Acetoin  (cytosol_0)
   Genes: RefSeq.1235835.3.ASTA01000014.CDS.64383.65051.fwd or (fig|1235835.3.peg.562)

819. ATP 6 deoxy L galactose 1 phosphotransferase
   ATP + L Fucose ⇌ ADP + H + L Fucose 1 phosphate  (cytosol_0)
   Genes: fig|1235835.3.peg.1619

820. Oxalate CoA ligase AMP forming
   ATP + CoA + Oxalate ⇌ PPi + AMP + Oxalyl CoA  (cytosol_0)
   Genes: fig|1235835.3.peg.3355

821. alcophosphamide NAD oxidoreductase
   NADH + H + Aldophosphamide ⇌ NAD + Alcophosphamide  (cytosol_0)
   Genes: (fig|1235835.3.peg.2758) or (fig|1235835.3.peg.213)

822. beta alanyl CoA ammonia lyase acryloyl CoA forming
   beta Alanyl CoA ⇌ NH3 + Acrylyl CoA  (cytosol_0)
   Genes: RefSeq.1235835.3.ASTA01000018.CDS.131311.132705.fwd or (fig|1235835.3.peg.1035)

823. isohexadecanoyl Diacylglycerol kinase
   ATP + 1 2 Diisohexadecanoyl sn glycerol ⇌ ADP + 1 2 diisohexadecanoyl sn glycerol 3 phosphate  (cytosol_0)
   Genes: fig|1235835.3.peg.866

824. L valine carboxy lyase 2 methylpropanamine forming
   H + L Valine ⇌ CO2 + Isobutylamine  (cytosol_0)
   Genes: fig|1235835.3.peg.1971

825. Lysophospholipase L2 2 acylglycerophosphoglycerol n C14 1
   H2O + 2 Acyl sn glycero 3 phosphoglycerol tetradec 7 enoyl → H + Glycerophosphoglycerol + tetradecenoate  (cytosol_0)
   Genes: fig|1235835.3.peg.1937

826. ATP R mevalonate 5 phosphotransferase
   ATP + Mevalonic acid ⇌ ADP + H + 5 phosphomevalonate  (cytosol_0)
   Genes: fig|1235835.3.peg.2038

827. R03544
   NADH + H + Butanal ⇌ NAD + n Butanol  (cytosol_0)
   Genes: ((fig|1235835.3.peg.397) or (fig|1235835.3.peg.3543)) and unknown gene

828. 2 naphthylmethanol NAD oxidoreductase
   NAD + 2 Naphthylmethanol ⇌ NADH + H + 2 Naphthaldehyde  (cytosol_0)
   Genes: (fig|1235835.3.peg.2758) or (fig|1235835.3.peg.213)

829. R06928
   H2O + NAD + 2 Naphthaldehyde ⇌ NADH + 2 H + 2 Naphthoic acid  (cytosol_0)
   Genes: (fig|1235835.3.peg.1657) or RefSeq.1235835.3.ASTA01000031.CDS.268781.269860.rev

830. galactitol 1 phosphate NAD oxidoreductase
   NAD + Galactitol 1 phosphate ⇌ NADH + L Tagatose 6 phosphate  (cytosol_0)
   Genes: fig|1235835.3.peg.1132

831. Sepiapterin aminohydrolase
   H2O + H + Sepiapterin ⇌ NH3 + Xanthopterin B2  (cytosol_0)
   Genes: fig|1235835.3.peg.1838

832. primary
   NAD + 1 Alcohol ⇌ NADH + H + RCHO  (cytosol_0)
   Genes: (fig|1235835.3.peg.2758) or (fig|1235835.3.peg.213)

833. UDPglucosamine 4 epimerase
   UDP glucosamine ⇌ UDP galactosamine  (cytosol_0)
   Genes: RefSeq.1235835.3.ASTA01000051.CDS.15906.16904.rev or (fig|1235835.3.peg.2650) or RefSeq.1235835.3.ASTA01000072.CDS.13611.14615.rev or (fig|1235835.3.peg.2160)

834. R06789
   H2O + 2 Hydroxy 6 ketononatrienedioate → H + Fumarate + Oxopent 4 enoate  (cytosol_0)
   Genes: fig|1235835.3.peg.3345

835. 2 3 Dihydroxy 3 methylpentanoate hydro lyase
   2 3 Dihydroxy 3 methylvalerate → H2O + 3MOP  (cytosol_0)
   Genes: RefSeq.1235835.3.ASTA01000064.CDS.34376.36082.rev or (fig|1235835.3.peg.2421)

836. ATP R glycerate 2 phosphotransferase
   ATP + Glycerate ⇌ ADP + H + 2 Phospho D glycerate  (cytosol_0)
   Genes: fig|1235835.3.peg.3269

837. R04917
   H2O + NADP + 5 2 Formylethyl 4 6 dihydroxypicolinate ⇌ NADPH + 2 H + 5 2 Carboxyethyl 4 6 dihydroxypicolinate  (cytosol_0)
   Genes: (fig|1235835.3.peg.1657) or RefSeq.1235835.3.ASTA01000031.CDS.268781.269860.rev

838. R04916
   H2O + NAD + 5 2 Formylethyl 4 6 dihydroxypicolinate ⇌ NADH + 2 H + 5 2 Carboxyethyl 4 6 dihydroxypicolinate  (cytosol_0)
   Genes: (fig|1235835.3.peg.1657) or RefSeq.1235835.3.ASTA01000031.CDS.268781.269860.rev